One subsystem of NT5003 (franciscozorrilla/melanie_screen_GEMs), a genome-scale metabolic model of an organism or community that the file does not name: 7 reactions and 5 genes.
The model file names no subsystems; reactions are grouped by the subsystem or pathway that their identifiers have in BiGG, VMH, KEGG or MetaCyc, so a group may be only a fragment of its pathway.

1. Oxygen Independent coproporphyrinogen-III oxidase
   2 S-Adenosyl-L-methionine + Coproporphyrinogen III + 2 NADPH + 2 Ferredoxin (oxidized form 4:2) => 2 CO2 + 2 5'-Deoxyadenosine + 2 H+ + 2 L-Methionine + 2 NADP+ + Protoporphyrinogen IX + 2 Ferredoxin (reduced form 4:2)  (cytosol)
   Genes: NZ_CP069563_1_3428

2. Protoporphyrinogen oxidase (anaerobic, FAD)
   3 FAD + Protoporphyrinogen IX => 3 FADH2 + Protoporphyrin  (cytosol)
   Genes: NZ_CP069563_1_1142

3. Hydroxymethylpyrimidine kinase (CTP)
   4-Amino-5-hydroxymethyl-2-methylpyrimidine + CTP => 4-Amino-2-methyl-5-phosphomethylpyrimidine + CDP + H+  (cytosol)
   Genes: NZ_CP069563_1_537

4. Hydroxymethylpyrimidine kinase (UTP)
   4-Amino-5-hydroxymethyl-2-methylpyrimidine + UTP => 4-Amino-2-methyl-5-phosphomethylpyrimidine + H+ + UDP  (cytosol)
   Genes: NZ_CP069563_1_537

5. Hydroxymethylpyrimidine kinase (GTP)
   4-Amino-5-hydroxymethyl-2-methylpyrimidine + GTP => 4-Amino-2-methyl-5-phosphomethylpyrimidine + GDP + H+  (cytosol)
   Genes: NZ_CP069563_1_537

6. 5,10-methylenetetrahydrofolate reductase (FADH2), EC 1.7.99.5
   FADH2 + H+ + 5,10-Methylenetetrahydrofolate => 5-Methyltetrahydrofolate + FAD  (cytosol)
   Genes: NZ_CP069563_1_3758

7. Phosphopantothenate-cysteine ligase, EC 6.3.2.5
   D-4'-Phosphopantothenate + CTP + L-Cysteine => N-((R)-4-Phosphopantothenoyl)-L-cysteine + CDP + H+ + Phosphate  (cytosol)
   Genes: NZ_CP069563_1_4235

Genes: NZ_CP069563_1_3428, NZ_CP069563_1_537, NZ_CP069563_1_3758, NZ_CP069563_1_4235, NZ_CP069563_1_1142

Subsystem: Vitamins and Cofactor Biosynthesis